2015_07_15_model (marichards/methanococcus): Histidine Biosynthesis
Organism: an organism or community that the file does not name
12 reactions and 13 genes.

1. L-Tyrosine:2-oxoglutarate aminotransferase (rxn00527_c0), EC 2.6.1.1, 2.6.1.9, 2.6.1.5, 2.6.1.57
   2-Oxoglutarate + L-Tyrosine <-> L-Glutamate + p-hydroxyphenylpyruvate  (cytosol)
   Genes: mmp1072 or (mmp1216 and mmp1527)

2. 5-Amino-2-oxopentanoate:2-oxoglutarate aminotransferase (rxn02320_c0), EC 2.6.1.9
   2-Oxoglutarate + L-histidinol-phosphate <-> L-Glutamate + imidazole_acetol-phosphate  (cytosol)
   Genes: mmp1216 and mmp1527

3. L-Phenylalanine:2-oxoglutarate aminotransferase (rxn00493_c0), EC 2.6.1.1, 2.6.1.9, 2.6.1.5, 2.6.1.57, 2.6.1.58
   2-Oxoglutarate + L-Phenylalanine <-> L-Glutamate + Phenylpyruvate  (cytosol)
   Genes: mmp1072 or (mmp1216 and mmp1527)

4. 1-(5-Phospho-D-ribosyl)-ATP:pyrophosphate phosphoribosyl-transferase (rxn00789_c0), EC 2.4.2.17
   ATP + PRPP -> PPi + Phosphoribosyl-ATP  (cytosol)
   Genes: mmp0947

5. Phosphoribosyl-ATP pyrophosphohydrolase (rxn02834_c0), EC 3.6.1.31
   H2O + Phosphoribosyl-ATP -> PPi + Phosphoribosyl-AMP  (cytosol)
   Genes: mmp0280 and mmp0051

6. 1-(5-phospho-D-ribosyl)-AMP 1,6-hydrolase (rxn02835_c0), EC 3.5.4.19
   H2O + Phosphoribosyl-AMP <-> phosphoribosylformiminoaicar-phosphate  (cytosol)
   Genes: mmp0280 and mmp0051

7. N-(5'-Phospho-D-ribosylformimino)-5-amino-1- (rxn03175_c0), EC 5.3.1.16
   phosphoribosylformiminoaicar-phosphate <-> phosphoribulosylformimino-AICAR-phosphate  (cytosol)
   Genes: mmp0417

8. Imidazole-glycerol-3-phosphate synthase (rxn03135_c0), EC 2.4.2.-, 4.1.3.-, 4.3.2.10
   L-Glutamine + phosphoribulosylformimino-AICAR-phosphate -> H + L-Glutamate + AICAR + D-erythro-imidazol-glycerol-phosphate  (cytosol)
   Genes: (mmp0256 or mmp1082) and (mmp1722 or mmp1083)

9. D-erythro-1-(Imidazol-4-yl)glycerol 3-phosphate hydro-lyase (rxn02473_c0), EC 4.2.1.19
   D-erythro-imidazol-glycerol-phosphate -> H2O + imidazole_acetol-phosphate  (cytosol)
   Genes: mmp0548

10. L-Histidinol-phosphate phosphohydrolase (rxn02160_c0), EC 3.1.3.15
   H2O + L-histidinol-phosphate -> H + Phosphate + L-Histidinol  (cytosol)
   Genes: mmp0548

11. L-Histidinol:NAD+ oxidoreductase (rxn02159_c0), EC 1.1.1.23
   NAD + L-Histidinol <-> H + NADH + L-Histidinal  (cytosol)
   Genes: mmp0968

12. L-Histidinal:NAD+ oxidoreductase (rxn00863_c0), EC 1.1.1.23
   H2O + NAD + L-Histidinal -> 2 H + NADH + L-Histidine  (cytosol)
   Genes: mmp0968

Genes: mmp0280, mmp0051, mmp0417, mmp1072, mmp1216, mmp1527, mmp0968, mmp0548, mmp0947, mmp0256, mmp1082, mmp1722, mmp1083